Cardiolipin Biosynthesis CL(a-13:0/i-15:0/i-17:0/a-13:0) (SMP0046421, PW047327)

Organism: Homo sapiens
Category: Disease

Reactions and transport:
1. NADH + Dihydroxyacetone phosphate + Hydrogen Ion => NAD + Glycerol 3-phosphate; enzyme: Glycerol-3-phosphate dehydrogenase [NAD(+)], cytoplasmic (GPD1)
2. Anteisotridecanoyl-CoA + Glycerol 3-phosphate => Coenzyme A + LPA(a-13:0/0:0); enzyme: Glycerol-3-phosphate acyltransferase 1, mitochondrial (GPAM)
3. Isopentadecanoyl-CoA + LPA(a-13:0/0:0) => Coenzyme A + PA(a-13:0/i-15:0); enzyme: 1-acyl-sn-glycerol-3-phosphate acyltransferase epsilon (AGPAT5)
4. Cytidine triphosphate + PA(a-13:0/i-15:0) => CDP-DG(a-13:0/i-15:0) + Pyrophosphate; enzyme: Phosphatidate cytidylyltransferase 2 (CDS2); EC 2.7.7.41
5. CDP-DG(a-13:0/i-15:0) + Glycerol 3-phosphate => Cytidine monophosphate + PGP(a-13:0/i-15:0); enzyme: CDP-diacylglycerol--glycerol-3-phosphate 3-phosphatidyltransferase, mitochondrial (PGS1); EC 2.7.8.5
6. Water + PGP(a-13:0/i-15:0) => PG(a-13:0/i-15:0) + Phosphate; enzyme: Phosphatidylglycerophosphatase and protein-tyrosine phosphatase 1 (PTPMT1)
7. CDP-DG(i-17:0/a-13:0) + PG(a-13:0/i-15:0) => Cytidine monophosphate + CL(a-13:0/i-15:0/i-17:0/a-13:0); enzyme: Cardiolipin synthase (CRLS1)

Linked pathways:
Glycolysis via Dihydroxyacetone phosphate

Proteins:
Phosphatidate cytidylyltransferase 2 (CDS2, O95674); Cardiolipin synthase (CRLS1, Q9UJA2); CDP-diacylglycerol--glycerol-3-phosphate 3-phosphatidyltransferase, mitochondrial (PGS1, Q32NB8); Glycerol-3-phosphate acyltransferase 1, mitochondrial (GPAM, Q9HCL2); Glycerol-3-phosphate dehydrogenase [NAD(+)], cytoplasmic (GPD1, P21695); Phosphatidylglycerophosphatase and protein-tyrosine phosphatase 1 (PTPMT1, Q8WUK0); 1-acyl-sn-glycerol-3-phosphate acyltransferase epsilon (AGPAT5, Q9NUQ2)

Metabolites:
Anteisotridecanoyl-CoA; CDP-DG(a-13:0/i-15:0); CDP-DG(i-17:0/a-13:0); CL(a-13:0/i-15:0/i-17:0/a-13:0); Coenzyme A; Cytidine monophosphate; Cytidine triphosphate; Dihydroxyacetone phosphate; Glycerol 3-phosphate; Hydrogen Ion; Isopentadecanoyl-CoA; LPA(a-13:0/0:0); NAD; NADH; PA(a-13:0/i-15:0); PG(a-13:0/i-15:0); PGP(a-13:0/i-15:0); Phosphate; Pyrophosphate; Water

Description:
Cardiolipin (CL) is an important component of the inner mitochondrial membrane where it constitutes about 20% of the total lipid composition. It is essential for the optimal function of numerous enzymes that are involved in mitochondrial energy metabolism. (Wikipedia) Cardiolipin biosynthesis occurs mainly in the mitochondria, but there also exists an alternative synthesis route for CDP-diacylglycerol that takes place in the endoplasmic reticulum. This second route may supplement this pathway. All membrane-localized enzymes are coloured dark green in the image. First, dihydroxyacetone phosphate (or glycerone phosphate) from glycolysis is used by the cytosolic enzyme glycerol-3-phosphate dehydrogenase [NAD(+)] to synthesize sn-glycerol 3-phosphate. Second, the mitochondrial outer membrane enzyme glycerol-3-phosphate acyltransferase esterifies an acyl-group to the sn-1 position of sn-glycerol 3-phosphate to form 1-acyl-sn-glycerol 3-phosphate (lysophosphatidic acid or LPA). Third, the enzyme 1-acyl-sn-glycerol-3-phosphate acyltransferase converts LPA into phosphatidic acid (PA or 1,2-diacyl-sn-glycerol 3-phosphate) by esterifying an acyl-group to the sn-2 position of the glycerol backbone. PA is then transferred to the inner mitochondrial membrane to continue cardiolipin synthesis. Fourth, magnesium-dependent phosphatidate cytidylyltransferase catalyzes the conversion of PA into CDP-diacylglycerol. Fifth, CDP-diacylglycerol--glycerol-3-phosphate 3-phosphatidyltransferase synthesizes phosphatidylglycerophosphate (PGP). Sixth, phosphatidylglycerophosphatase and protein-tyrosine phosphatase dephosphorylates PGP to form phosphatidylglycerol (PG). Last, cardiolipin synthase catalyzes the synthesis of cardiolipin by transferring a phosphatidyl group from a second CDP-diacylglycerol to PG. It requires a divalent metal cation cofactor. Newly synthesized cardiolipins undergo remodeling, a process carried out by the enzyme tafazzin. A mutated tafazzin gene disrupts this post-synthetic remodeling and causes Barth syndrome (BTHS), an X-linked human disease (PMID: 16973164). BTHS patients seem to lack acyl specificity and consequently, many potential cardiolipin species can exist (PMID: 16226238).

References:
PMID 16678169, PMID 21173190, PMID 22409430, PMID 18238778, PMID 16460752, PMID 24549054, PMID 7772607, PMID 14702039, PMID 17974005